A KEGG organism pathway
Organism: Sphingomonas sp. CL5.1 (Prokaryotes > Bacteria > Alphaproteobacteria > Sphingomonas)
The steps and any description are KEGG's general ones. This genome's genes are matched to them by orthology.

[Reaction sequence 1]
1) Phosphoenolpyruvate + CO2 => Oxaloacetate. Orthophosphate + Oxaloacetate <=> H2O + Phosphoenolpyruvate + CO2 (R00345, EC 4.1.1.31). Catalysed by phosphoenolpyruvate carboxylase: ppc (F9288_00275).
2) Oxaloacetate => (S)-Malate. (S)-Malate + NAD+ <=> Oxaloacetate + NADH + H+ (R00342, EC 1.1.1.37). Catalysed by malate dehydrogenase: mdh (F9288_19795).

[Reaction sequence 2]
1) (S)-Malate <=> Pyruvate + CO2. (S)-Malate + NADP+ <=> Pyruvate + CO2 + NADPH + H+ (R00216, EC 1.1.1.40). Catalysed by malate dehydrogenase (oxaloacetate-decarboxylating)(NADP+): F9288_06955.
2) Pyruvate => Phosphoenolpyruvate. ATP + Pyruvate + Orthophosphate <=> AMP + Phosphoenolpyruvate + Diphosphate (R00206, EC 2.7.9.1). Catalysed by pyruvate, orthophosphate dikinase: F9288_20705.

[Reaction sequence 3 (genes listed for only part of it)]
1) CO2 + D-Ribulose 1,5-bisphosphate => 3-Phospho-D-glycerate. Reaction R00024. No gene is listed for this step.
2) 3-Phospho-D-glycerate => 3-Phospho-D-glyceroyl phosphate. ATP + 3-Phospho-D-glycerate <=> ADP + 3-Phospho-D-glyceroyl phosphate (R01512, EC 2.7.2.3). Catalysed by phosphoglycerate kinase: F9288_19090.
3) 3-Phospho-D-glyceroyl phosphate => D-Glyceraldehyde 3-phosphate. D-Glyceraldehyde 3-phosphate + Orthophosphate + NAD+ <=> 3-Phospho-D-glyceroyl phosphate + NADH + H+ (R01061, EC 1.2.1.12). Catalysed by glyceraldehyde 3-phosphate dehydrogenase (phosphorylating): gap (F9288_19095).
4) D-Glyceraldehyde 3-phosphate <=> Glycerone phosphate (R01015, EC 5.3.1.1). Catalysed by triosephosphate isomerase (TIM): F9288_10440.
5) D-Glyceraldehyde 3-phosphate + Glycerone phosphate => D-Fructose 1,6-bisphosphate. D-Fructose 1,6-bisphosphate <=> Glycerone phosphate + D-Glyceraldehyde 3-phosphate (R01068, EC 4.1.2.13). Catalysed by fructose-bisphosphate aldolase, class I: F9288_10565.
6) D-Fructose 1,6-bisphosphate => D-Fructose 6-phosphate. D-Fructose 1,6-bisphosphate + H2O <=> D-Fructose 6-phosphate + Orthophosphate (R00762, EC 3.1.3.11). Catalysed by fructose-1,6-bisphosphatase II / sedoheptulose-1,7-bisphosphatase: glpX (F9288_16290).
7) D-Fructose 6-phosphate + D-Glyceraldehyde 3-phosphate <=> D-Erythrose 4-phosphate + D-Xylulose 5-phosphate (R01067, EC 2.2.1.1). Catalysed by transketolase: tkt (F9288_08765).
8) D-Erythrose 4-phosphate + Glycerone phosphate => Sedoheptulose 1,7-bisphosphate. Sedoheptulose 1,7-bisphosphate <=> Glycerone phosphate + D-Erythrose 4-phosphate (R01829, EC 4.1.2.13). Catalysed by fructose-bisphosphate aldolase, class I: F9288_10565.
9) From the product of step 7: D-Erythrose 4-phosphate + D-Fructose 6-phosphate => Sedoheptulose 7-phosphate + D-Glyceraldehyde 3-phosphate. Sedoheptulose 7-phosphate + D-Glyceraldehyde 3-phosphate <=> D-Erythrose 4-phosphate + D-Fructose 6-phosphate (R08575, EC 2.2.1.2). Catalysed by transaldolase: tal (F9288_08770).
10) From the product of step 8: Sedoheptulose 1,7-bisphosphate => Sedoheptulose 7-phosphate. Sedoheptulose 1,7-bisphosphate + H2O <=> Sedoheptulose 7-phosphate + Orthophosphate (R01845, EC 3.1.3.11, 3.1.3.37). Catalysed by fructose-1,6-bisphosphatase II / sedoheptulose-1,7-bisphosphatase: glpX.
11) Sedoheptulose 7-phosphate + D-Glyceraldehyde 3-phosphate <=> D-Ribose 5-phosphate + D-Xylulose 5-phosphate (R01641, EC 2.2.1.1). Catalysed by transketolase: tkt.
12) D-Ribose 5-phosphate <=> D-Ribulose 5-phosphate (R01056, EC 5.3.1.6). Catalysed by ribose 5-phosphate isomerase A: rpiA (F9288_08760); ribose 5-phosphate isomerase B: rpiB (F9288_05785).
13) From the product of step 11: D-Xylulose 5-phosphate => D-Ribulose 5-phosphate. D-Ribulose 5-phosphate <=> D-Xylulose 5-phosphate (R01529, EC 5.1.3.1). Catalysed by ribulose-phosphate 3-epimerase: F9288_05610.
14) D-Ribulose 5-phosphate => D-Ribulose 1,5-bisphosphate. Reaction R01523. No gene is listed for this step.

[Further reactions]
Oxaloacetate => Phosphoenolpyruvate. ATP + Oxaloacetate <=> ADP + Phosphoenolpyruvate + CO2 (R00341, EC 4.1.1.49). Catalysed by phosphoenolpyruvate carboxykinase (ATP): F9288_16075.

This pathway is Carbon fixation in photosynthetic organisms - Sphingomonas sp. CL5.1.
KEGG pathway spcl00710
Class: Metabolism > Energy metabolism

[Modules complete in this genome]
CAM (Crassulacean acid metabolism), dark (M00168)
CAM (Crassulacean acid metabolism), light (M00169)
